A KEGG organism pathway
Organism: Leclercia sp. W6 (Prokaryotes > Bacteria > Enterobacteria > Leclercia)
The steps and any description are KEGG's general ones. This genome's genes are matched to them by orthology.

Reactions
3-Oxo-OPC8-CoA => OPC6-CoA. OPC6-CoA + Acetyl-CoA <=> CoA + 3-Oxo-OPC8-CoA (R07891, EC 2.3.1.16). Catalysed by acetyl-CoA acyltransferase: fadI (DVA43_01465), fadA (DVA43_19075).
3-Oxo-OPC6-CoA => OPC4-CoA. OPC4-CoA + Acetyl-CoA <=> CoA + 3-Oxo-OPC6-CoA (R07895, EC 2.3.1.16). Catalysed by acetyl-CoA acyltransferase: fadI, fadA.
3-Oxo-OPC4-CoA => (+)-7-Isojasmonic acid CoA. (+)-7-Isojasmonic acid CoA + Acetyl-CoA <=> CoA + 3-Oxo-OPC4-CoA (R07899, EC 2.3.1.16). Catalysed by acetyl-CoA acyltransferase: fadI, fadA.
Phosphatidylcholine => (9Z,12Z,15Z)-Octadecatrienoic acid. Phosphatidylcholine + H2O <=> 1-Acyl-sn-glycero-3-phosphocholine + (9Z,12Z,15Z)-Octadecatrienoic acid (R07859, EC 3.1.1.4). Catalysed by phospholipase A1/A2: DVA43_18950.
Phosphatidylcholine => (9Z,12Z,15Z)-Octadecatrienoic acid. Phosphatidylcholine + H2O <=> 2-Acyl-sn-glycero-3-phosphocholine + (9Z,12Z,15Z)-Octadecatrienoic acid (R07860, EC 3.1.1.32). Catalysed by phospholipase A1/A2: DVA43_18950.

Name of this pathway: alpha-Linolenic acid metabolism - Leclercia sp. W6
KEGG pathway ley00592
Class: Metabolism > Lipid metabolism
